Valine, leucine and isoleucine biosynthesis in Corynebacterium kroppenstedtii
Subsystem of 161879.0 (lanl/friendlyNets), a genome-scale metabolic model of Corynebacterium kroppenstedtii. It holds 12 reactions and 10 genes.
The model file names no subsystems; reactions are grouped by the subsystem or pathway that their identifiers have in BiGG, VMH, KEGG or MetaCyc, so a group may be only a fragment of its pathway.

reaction | equation | compartment | EC | gene rule | PMID
rxn03435_c0: (R)-2,3-Dihydroxy-3-methylpentanoate:NADP+ oxidoreductase (isomerizing) | 2,3-Dihydroxy-3-methylvalerate + NADP <-> (R)-3-Hydroxy-3-methyl-2-oxopentanoate + NADPH + H+ | cytosol | 1.1.1.86 | QRQ64432.1 | -
rxn00904_c0: L-Valine:pyruvate aminotransferase | L-Valine + Pyruvate <-> L-Alanine + 3-Methyl-2-oxobutanoate | cytosol | 2.6.1.66 | QRQ65236.1 | -
rxn00902_c0: acetyl-CoA:3-methyl-2-oxobutanoate C-acetyltransferase (thioester-hydrolysing, carboxymethyl-forming) | H2O + Acetyl-CoA + 3-Methyl-2-oxobutanoate -> 2-Isopropylmalate + CoA + H+ | cytosol | 2.3.3.13, 4.1.3.12 | QRQ65373.1 | -
rxn02789_c0: 2-Isopropylmalate hydro-lyase | 2-Isopropylmalate <-> H2O + 2-Isopropylmaleate | cytosol | 4.2.1.33 | QRQ64453.1 or (QRQ64453.1 and QRQ66048.1) or QRQ66048.1 | -
rxn02811_c0: 3-Isopropylmalate hydro-lyase | 3-Isopropylmalate <-> 2-Isopropylmaleate + H2O | cytosol | 4.2.1.33 | QRQ64453.1 or (QRQ64453.1 and QRQ66048.1) or QRQ66048.1 | -
rxn03062_c0: 3-Isopropylmalate:NAD+ oxidoreductase | NAD + 3-Isopropylmalate <-> 2-isopropyl-3-oxosuccinate + NADH + H+ | cytosol | 1.1.1.85 | QRQ64434.1 | -
rxn01208_c0: 2-Oxo-4-methyl-3-carboxypentanoate decarboxylation | H+ + 2-isopropyl-3-oxosuccinate -> CO2 + 4MOP | cytosol | - | - | -
rxn03437_c0: (R)-2,3-Dihydroxy-3-methylpentanoate hydro-lyase | 2,3-Dihydroxy-3-methylvalerate -> H2O + 3MOP | cytosol | 4.2.1.9 | QRQ64427.1 | -
rxn00735_c0: (2R,3S)-3-methylmalate:NAD+ oxidoreductase | NADH + CO2 + 2-Oxobutyrate <-> D-erythro-3-Methylmalate + NAD | cytosol | 1.1.1.85 | QRQ64434.1 | -
rxn03068_c0: (R)-2,3-Dihydroxy-3-methylbutanoate:NADP+ oxidoreductase (isomerizing) | NADP + 2,3-Dihydroxy-isovalerate <-> 2-Oxo-3-hydroxyisovalerate + NADPH + H+ | cytosol | 1.1.1.86 | QRQ64432.1 | -
rxn08043_c0: pyruvate:2-oxobutanoate acetaldehydetransferase (decarboxylating) | Pyruvate + H+ + 2-Oxobutyrate -> 2-Aceto-2-hydroxybutanoate + CO2 | cytosol | 2.2.1.6 | QRQ64431.1 or QRQ65000.1 or QRQ64430.1 | -
rxn03436_c0: (S)-2-Aceto-2-hydroxybutanoate:NADP+ oxidoreductase (isomerizing) | 2-Aceto-2-hydroxybutanoate -> (R)-3-Hydroxy-3-methyl-2-oxopentanoate | cytosol | 1.1.1.86, 5.4.99.3 | - | -